Aminoacyl-tRNA biosynthesis - Helicobacter pylori oki128
KEGG pathway hpyd00970
Organism: Helicobacter pylori oki128 (Prokaryotes > Bacteria > Campylobacterota > Helicobacter)
Derived from the reference map by orthology, which does not show that the pathway is active here.
Class: Genetic Information Processing > Translation

## Reactions
- L-Tyrosine => L-Tyrosyl-tRNA(Tyr). ATP + L-Tyrosine + tRNA(Tyr) <=> AMP + Diphosphate + L-Tyrosyl-tRNA(Tyr) (R02918, EC 6.1.1.1). Catalysed by tyrosyl-tRNA synthetase: HPOKI128_03695.
- L-Alanine => L-Alanyl-tRNA. ATP + L-Alanine + tRNA(Ala) <=> AMP + Diphosphate + L-Alanyl-tRNA (R03038, EC 6.1.1.7). Catalysed by alanyl-tRNA synthetase: HPOKI128_05975.
- L-Arginine => L-Arginyl-tRNA(Arg). ATP + L-Arginine + tRNA(Arg) <=> AMP + Diphosphate + L-Arginyl-tRNA(Arg) (R03646, EC 6.1.1.19). Catalysed by arginyl-tRNA synthetase: HPOKI128_01700.
- L-Asparaginyl-tRNA(Asn) => L-Aspartyl-tRNA(Asn). L-Asparaginyl-tRNA(Asn) + L-Glutamate + Orthophosphate + ADP <=> L-Aspartyl-tRNA(Asn) + L-Glutamine + ATP + H2O (R04212, EC 6.3.5.6). Catalysed by aspartyl-tRNA(Asn)/glutamyl-tRNA(Gln) amidotransferase subunit A: gatA (HPOKI128_03995); aspartyl-tRNA(Asn)/glutamyl-tRNA(Gln) amidotransferase subunit B: gatB (HPOKI128_03140); aspartyl-tRNA(Asn)/glutamyl-tRNA(Gln) amidotransferase subunit C: HPOKI128_04680.
- L-Cysteine => L-Cysteinyl-tRNA(Cys). ATP + L-Cysteine + tRNA(Cys) <=> AMP + Diphosphate + L-Cysteinyl-tRNA(Cys) (R03650, EC 6.1.1.16). Catalysed by cysteinyl-tRNA synthetase: HPOKI128_04240.
- L-Glutamate => L-Glutamyl-tRNA(Gln). ATP + L-Glutamate + tRNA(Gln) <=> AMP + Diphosphate + L-Glutamyl-tRNA(Gln) (R03651, EC 6.1.1.24). Catalysed by nondiscriminating glutamyl-tRNA synthetase: HPOKI128_03065.
- Glutaminyl-tRNA => L-Glutamyl-tRNA(Gln). Glutaminyl-tRNA + L-Glutamate + Orthophosphate + ADP <=> L-Glutamyl-tRNA(Gln) + L-Glutamine + ATP + H2O (R03905, EC 6.3.5.7). Catalysed by aspartyl-tRNA(Asn)/glutamyl-tRNA(Gln) amidotransferase subunit A: gatA; aspartyl-tRNA(Asn)/glutamyl-tRNA(Gln) amidotransferase subunit B: gatB; aspartyl-tRNA(Asn)/glutamyl-tRNA(Gln) amidotransferase subunit C: HPOKI128_04680.
- Glycine => Glycyl-tRNA(Gly). ATP + Glycine + tRNA(Gly) <=> AMP + Diphosphate + Glycyl-tRNA(Gly) (R03654, EC 6.1.1.14). Catalysed by glycyl-tRNA synthetase alpha chain: HPOKI128_04620; glycyl-tRNA synthetase beta chain: HPOKI128_04665.
- L-Histidine => L-Histidyl-tRNA(His). ATP + L-Histidine + tRNA(His) <=> AMP + Diphosphate + L-Histidyl-tRNA(His) (R03655, EC 6.1.1.21). Catalysed by histidyl-tRNA synthetase: HPOKI128_05690.
- L-Isoleucine => L-Isoleucyl-tRNA(Ile). ATP + L-Isoleucine + tRNA(Ile) <=> AMP + Diphosphate + L-Isoleucyl-tRNA(Ile) (R03656, EC 6.1.1.5). Catalysed by isoleucyl-tRNA synthetase: HPOKI128_06905.
- L-Leucine => L-Leucyl-tRNA. ATP + L-Leucine + tRNA(Leu) <=> AMP + Diphosphate + L-Leucyl-tRNA (R03657, EC 6.1.1.4). Catalysed by leucyl-tRNA synthetase: HPOKI128_00230.
- L-Lysine => L-Lysyl-tRNA. ATP + L-Lysine + tRNA(Lys) <=> AMP + Diphosphate + L-Lysyl-tRNA (R03658, EC 6.1.1.6). Catalysed by lysyl-tRNA synthetase, class II: HPOKI128_01005.
- L-Methionine => L-Methionyl-tRNA. ATP + L-Methionine + tRNA(Met) <=> AMP + Diphosphate + L-Methionyl-tRNA (R03659, EC 6.1.1.10). Catalysed by methionyl-tRNA synthetase: HPOKI128_04850.
- L-Methionyl-tRNA + 10-Formyltetrahydrofolate <=> Tetrahydrofolate + N-Formylmethionyl-tRNA (R03940, EC 2.1.2.9). Catalysed by methionyl-tRNA formyltransferase: HPOKI128_05400.
- L-Phenylalanine => L-Phenylalanyl-tRNA(Phe). ATP + L-Phenylalanine + tRNA(Phe) <=> AMP + Diphosphate + L-Phenylalanyl-tRNA(Phe) (R03660, EC 6.1.1.20). Catalysed by phenylalanyl-tRNA synthetase alpha chain: HPOKI128_04940; phenylalanyl-tRNA synthetase beta chain: HPOKI128_04945.
- L-Proline => L-Prolyl-tRNA(Pro). ATP + L-Proline + tRNA(Pro) <=> AMP + Diphosphate + L-Prolyl-tRNA(Pro) (R03661, EC 6.1.1.15). Catalysed by prolyl-tRNA synthetase: HPOKI128_01310.
- L-Serine => L-Seryl-tRNA(Ser). ATP + L-Serine + tRNA(Ser) <=> AMP + Diphosphate + L-Seryl-tRNA(Ser) (R03662, EC 6.1.1.11). Catalysed by seryl-tRNA synthetase: HPOKI128_06595.
- L-Threonine => L-Threonyl-tRNA(Thr). ATP + L-Threonine + tRNA(Thr) <=> AMP + Diphosphate + L-Threonyl-tRNA(Thr) (R03663, EC 6.1.1.3). Catalysed by threonyl-tRNA synthetase: HPOKI128_00690.
- L-Tryptophan => L-Tryptophanyl-tRNA(Trp). ATP + L-Tryptophan + tRNA(Trp) <=> AMP + Diphosphate + L-Tryptophanyl-tRNA(Trp) (R03664, EC 6.1.1.2). Catalysed by tryptophanyl-tRNA synthetase: HPOKI128_07650.
- L-Valine => L-Valyl-tRNA(Val). ATP + L-Valine + tRNA(Val) <=> AMP + Diphosphate + L-Valyl-tRNA(Val) (R03665, EC 6.1.1.9). Catalysed by valyl-tRNA synthetase: HPOKI128_05470.
- L-Aspartate => L-Aspartyl-tRNA(Asp). tRNA(Asp) + L-Aspartate + ATP <=> L-Aspartyl-tRNA(Asp) + Diphosphate + AMP (R05577, EC 6.1.1.12). Catalysed by aspartyl-tRNA synthetase: HPOKI128_02940.
- L-Glutamate => L-Glutamyl-tRNA(Glu). tRNA(Glu) + L-Glutamate + ATP <=> L-Glutamyl-tRNA(Glu) + Diphosphate + AMP (R05578, EC 6.1.1.17, 6.1.1.24). Catalysed by glutamyl-tRNA synthetase: HPOKI128_02365; nondiscriminating glutamyl-tRNA synthetase: HPOKI128_03065.
- L-Serine => L-Seryl-tRNA(Sec). ATP + L-Serine + tRNA(Sec) <=> AMP + Diphosphate + L-Seryl-tRNA(Sec) (R08218, EC 6.1.1.11). Catalysed by seryl-tRNA synthetase: HPOKI128_06595.
- L-Seryl-tRNA(Sec) => L-Selenocysteinyl-tRNA(Sec). L-Seryl-tRNA(Sec) + Selenophosphoric acid <=> L-Selenocysteinyl-tRNA(Sec) + Orthophosphate (R08219, EC 2.9.1.1). Catalysed by L-seryl-tRNA(Ser) seleniumtransferase: HPOKI128_06420.

## Other genes on the map
- HPOKI128_01380: tRNA-Ala [K14218]
- HPOKI128_05165: tRNA-Ala [K14218]
- HPOKI128_01765: tRNA-Arg [K14219]
- HPOKI128_04025: tRNA-Arg [K14219]
- HPOKI128_04875: tRNA-Arg [K14219]
- HPOKI128_04880: tRNA-Arg [K14219]
- HPOKI128_01255: tRNA-Asn [K14220]
- HPOKI128_07730: tRNA-Asp [K14221]
- HPOKI128_04535: tRNA-Cys [K14222]
- HPOKI128_04300: tRNA-Gln [K14223]
- HPOKI128_07720: tRNA-Glu [K14224]
- HPOKI128_07735: tRNA-Glu [K14224]
- HPOKI128_04525: tRNA-Gly [K14225]
- HPOKI128_05785: tRNA-Gly [K14225]
- HPOKI128_04885: tRNA-His [K14226]
- HPOKI128_05160: tRNA-Ile [K14227]
- HPOKI128_04530: tRNA-Leu [K14228]
- HPOKI128_05130: tRNA-Leu [K14228]
- HPOKI128_05820: tRNA-Leu [K14228]
- HPOKI128_05825: tRNA-Leu [K14228]
- HPOKI128_07715: tRNA-Lys [K14229]
- HPOKI128_03530: tRNA-Met [K14230]
- HPOKI128_04295: tRNA-Met [K14230]
- HPOKI128_05640: tRNA-Met [K14230]
- HPOKI128_06350: tRNA-Phe [K14231]
- HPOKI128_02285: tRNA-Pro [K14232]
- HPOKI128_04890: tRNA-Pro [K14232]
- HPOKI128_00535: tRNA-Ser [K14233]
- HPOKI128_02005: tRNA-Ser [K14233]
- HPOKI128_04540: tRNA-Ser [K14233]
- HPOKI128_05780: tRNA-Thr [K14234]
- HPOKI128_05795: tRNA-Thr [K14234]
- HPOKI128_05765: tRNA-Trp [K14235]
- HPOKI128_05790: tRNA-Tyr [K14236]
- HPOKI128_00425: tRNA-Val [K14237]
- HPOKI128_07725: tRNA-Val [K14237]
